mit1002_rast_omegga.mdl.all_sequential_gf_bio1 (wosnat/alteromonas_curation_feb2025): Carbon fixation in photosynthetic organisms
Organism: an organism or community that the file does not name
3 reactions and 3 genes.
The model file names no subsystems; reactions are grouped by the subsystem or pathway that their identifiers have in BiGG, VMH, KEGG or MetaCyc, so a group may be only a fragment of its pathway.

- ATP + D-Ribulose5-phosphate => ADP + H+ + D-Ribulose 1,5-bisphosphate in the cytosol. ATP:D-ribulose-5-phosphate 1-phosphotransferase (EC 2.7.1.19), encoded by 3845_gene. Rhea 19368; KEGG R01523; MetaNetX MNXR103217.
- Sedoheptulose 1,7-bisphosphate <=> Glycerone-phosphate + D-Erythrose4-phosphate in the cytosol. Sedoheptulose 1,7-bisphosphate D-glyceraldehyde-3-phosphate-lyase (EC 4.1.2.13, 4.1.2.-), encoded by 842_gene. Rhea 30170; KEGG R01829; MetaNetX MNXR99461.
- D-fructose-6-phosphate + Glyceraldehyde3-phosphate <=> D-Xylulose5-phosphate + D-Erythrose4-phosphate in the cytosol. D-Fructose 6-phosphate:D-glyceraldehyde-3-phosphate glycolaldehyde transferase (EC 2.2.1.1), encoded by 839_gene. Rhea 27629; KEGG R01067; MetaNetX MNXR138866.

Genes: 3845_gene, 842_gene, 839_gene